Model Exported from COBRA Toolbox (ssbio/Treponema_pallidum_Nichols): Starch and sucrose metabolism
Organism: an organism or community that the file does not name
3 reactions and 1 gene.
The model file names no subsystems; reactions are grouped by the subsystem or pathway that their identifiers have in BiGG, VMH, KEGG or MetaCyc, so a group may be only a fragment of its pathway.

1. alpha,alpha-Trehalose glucohydrolase, EC 3.2.1.28
   H2O + TRHL => 2 D-Glucose  (cytosol)
   Genes: TPANIC_RS04585

2. alpha,alpha-Trehalose-6-phosphate phosphoglucohydrolase, EC 3.2.1.122, 3.2.1.93
   D-glucose-6-phosphate + D-Glucose => H2O + Trehalose 6-phosphate  (cytosol)

3. alpha,alpha-Trehalose glucohydrolase, EC 3.2.1.28
   2 D-Glucose => H2O + TRHL  (cytosol)
   Genes: TPANIC_RS04585